C_beijerinckii_13821 (DriesClose/Validation-PaRMMoSaHN): D-sorbitol degradation I
Organism: an organism or community that the file does not name
5 reactions and 5 genes.

1. D-Glucitol:NAD+ 2-oxidoreductase, EC 1.1.1.14
   NAD + Sorbitol ⇌ H+ + NADH + D-Fructose  (cytosol)
   Genes: EGBHEG_07825 or EGBHEG_20870 or EGBHEG_25660

2. ATP:D-fructose 6-phosphotransferase, EC 2.7.1.4
   ATP + D-Fructose → H+ + ADP + D-fructose-6-phosphate  (cytosol)
   Genes: EGBHEG_06255 or EGBHEG_12540

3. ATP:D-fructose 6-phosphotransferase, EC 2.7.1.4
   ATP + D-Fructose → H+ + ADP + 6-O-phosphonato-beta-D-fructofuranose  (cytosol)
   Genes: EGBHEG_06255 or EGBHEG_12540

4. L-iditol:NAD+ 2-oxidoreductase, EC 1.1.1.14
   NAD + L-Iditol ⇌ H+ + NADH + L-Sorbose  (cytosol)
   Genes: EGBHEG_07825 or EGBHEG_20870 or EGBHEG_25660

5. ATP:D-fructose 6-phosphotransferase, EC 2.7.1.4
   ATP + FRUCTOSE → H+ + ADP + 6-O-phosphonato-beta-D-fructofuranose  (cytosol)
   Genes: EGBHEG_06255 or EGBHEG_12540